Pantothenate and CoA biosynthesis in Neisseria meningitidis FAM18
Subsystem of 272831.7 (emmamglass/PATHGENN), a genome-scale metabolic model of Neisseria meningitidis FAM18. It holds 12 reactions and 14 genes.
The model file names no subsystems; reactions are grouped by the subsystem or pathway that their identifiers have in BiGG, VMH, KEGG or MetaCyc, so a group may be only a fragment of its pathway.
Identifiers like ahg:AHOG_18560 are KEGG genes, often of other species, which seem to stand in for this genome's matching genes.

reaction | equation | compartment | EC | gene rule | PMID
CoA:apo-[acyl-carrier-protein] pantetheinephosphotransferase | apo-ACP + CoA ⇌ Adenosine 3-5-bisphosphate + ACP | cytosol | 2.7.8.-, 2.7.8.7 | ahg:AHOG_18560 or nci:NCTC10296_00707 or nme:NMB0452 | -
Acetolactate Synthase | 2 Pyruvate + H+ → ALCTT + CO2 | cytosol | 2.2.1.6 | nmc:NMC1497 or rub:GBA63_11955 or nme:NMB1576 | -
2,3-Dihydroxy-3-Methylbutanoate:Nadp+ Oxidoreductase (Isomerizing) | NADPH + H+ + ALCTT ⇌ NADP + 2,3-Dihydroxy-isovalerate | cytosol | 1.1.1.86 | nme:NMB1574 | -
2,3-Dihydroxy-3-methylbutanoate hydro-lyase | 2,3-Dihydroxy-isovalerate → H2O + 3-Methyl-2-oxobutanoate | cytosol | 4.2.1.9 | nmd:NMBG2136_1074 | -
3-CH3-2-OXOBUTANOATE-OH-CH3-XFER-RXN | H2O + 3-Methyl-2-oxobutanoate + 5-10-Methylenetetrahydrofolate ⇌ 2-Dehydropantoate + Tetrahydrofolate | cytosol | 2.1.2.11 | nmc:NMC0811 | -
ATP:pantothenate 4'-phosphotransferase | ATP + PAN ⇌ ADP + H+ + 4-phosphopantothenate | cytosol | 2.7.1.33 | nmc:NMC2054 | -
(R)-4'-Phosphopantothenate:L-Cysteine Ligase | 4-phosphopantothenate + CTP + L-Cysteine → PPi + CMP + 2 H+ + (R)-4'-Phosphopantothenoyl-L-cysteine | cytosol | 6.3.2.5 | nmc:NMC1576 | -
N-[(R)-4'-Phosphopantothenoyl]-L-cysteine carboxy-lyase | (R)-4'-Phosphopantothenoyl-L-cysteine + H+ → CO2 + Phosphopantetheine | cytosol | 4.1.1.36 | nmc:NMC1576 | -
Pantetheine-Phosphate Adenylyltransferase | Phosphopantetheine + ATP → PPi + Dephospho-CoA | cytosol | 2.7.7.3 | nme:NMB2019 | -
Dephospho-Coa Kinase | ATP + Dephospho-CoA → ADP + CoA + H+ | cytosol | 2.7.1.24 | asu:Asuc_0609 or nmm:NMBM01240149_1753 | -
ATP:pantothenate 4'-phosphotransferase | Pantetheine + ATP ⇌ Phosphopantetheine + ADP + H+ | cytosol | 2.7.1.33, 2.7.1.34 | nmc:NMC2054 | -
ATP:pantothenate 4'-phosphotransferase | N-Pantothenoylcysteine + ATP ⇌ ADP + H+ + (R)-4'-Phosphopantothenoyl-L-cysteine | cytosol | 2.7.1.33 | nmc:NMC2054 | -